A KEGG organism pathway
Organism: Helicobacter pylori oki102 (Prokaryotes > Bacteria > Campylobacterota > Helicobacter)
Genes are placed on KEGG's reference pathway by orthology. The organism may not use every step.

Reaction sequence 1:
1. D-Fructose 6-phosphate => D-Glucosamine 6-phosphate. L-Glutamine + D-Fructose 6-phosphate <=> L-Glutamate + D-Glucosamine 6-phosphate (R00768, EC 2.6.1.16). Catalysed by glutamine---fructose-6-phosphate transaminase (isomerizing): HPOKI102_07755.
2. D-Glucosamine 6-phosphate => alpha-D-Glucosamine 1-phosphate. alpha-D-Glucosamine 1-phosphate <=> D-Glucosamine 6-phosphate (R02060, EC 5.4.2.10). Catalysed by phosphoglucosamine mutase: HPOKI102_00645.
3. alpha-D-Glucosamine 1-phosphate => N-Acetyl-alpha-D-glucosamine 1-phosphate. Acetyl-CoA + alpha-D-Glucosamine 1-phosphate <=> CoA + N-Acetyl-alpha-D-glucosamine 1-phosphate (R05332, EC 2.3.1.157). Catalysed by bifunctional UDP-N-acetylglucosamine pyrophosphorylase / glucosamine-1-phosphate N-acetyltransferase: glmU (HPOKI102_03605).
4. N-Acetyl-alpha-D-glucosamine 1-phosphate => UDP-N-acetyl-alpha-D-glucosamine. UTP + N-Acetyl-alpha-D-glucosamine 1-phosphate <=> Diphosphate + UDP-N-acetyl-alpha-D-glucosamine (R00416, EC 2.7.7.23). Catalysed by bifunctional UDP-N-acetylglucosamine pyrophosphorylase / glucosamine-1-phosphate N-acetyltransferase: glmU.
5. UDP-N-acetyl-alpha-D-glucosamine => UDP-N-acetyl-3-(1-carboxyvinyl)-D-glucosamine. Phosphoenolpyruvate + UDP-N-acetyl-alpha-D-glucosamine <=> UDP-N-acetyl-3-(1-carboxyvinyl)-D-glucosamine + Orthophosphate (R00660, EC 2.5.1.7). Catalysed by UDP-N-acetylglucosamine 1-carboxyvinyltransferase: HPOKI102_03770.
6. UDP-N-acetyl-3-(1-carboxyvinyl)-D-glucosamine => UDP-N-acetylmuramate. UDP-N-acetylmuramate + NAD+ <=> UDP-N-acetyl-3-(1-carboxyvinyl)-D-glucosamine + NADH + H+ (R03191, EC 1.3.1.98). Catalysed by UDP-N-acetylmuramate dehydrogenase: murB (HPOKI102_07145). Alternatively: UDP-N-acetylmuramate + NADP+ <=> UDP-N-acetyl-3-(1-carboxyvinyl)-D-glucosamine + NADPH + H+ (R03192, EC 1.3.1.98). Catalysed by UDP-N-acetylmuramate dehydrogenase: murB.

Reaction sequence 2:
1. UDP-N-acetyl-alpha-D-glucosamine => UDP-2-acetamido-2,6-dideoxy-beta-L-arabino-hexos-4-ulose. UDP-N-acetyl-alpha-D-glucosamine <=> UDP-2-acetamido-2,6-dideoxy-beta-L-arabino-hexos-4-ulose + H2O (R09697, EC 4.2.1.115). Catalysed by UDP-N-acetylglucosamine 4,6-dehydratase: HPOKI102_02825.
2. UDP-2-acetamido-2,6-dideoxy-beta-L-arabino-hexos-4-ulose => UDP-4-amino-4,6-dideoxy-N-acetyl-beta-L-altrosamine. UDP-4-amino-4,6-dideoxy-N-acetyl-beta-L-altrosamine + 2-Oxoglutarate <=> UDP-2-acetamido-2,6-dideoxy-beta-L-arabino-hexos-4-ulose + L-Glutamate (R09825, EC 2.6.1.92). Catalysed by UDP-4-amino-4,6-dideoxy-L-N-acetyl-beta-L-altrosamine transaminase: HPOKI102_05705.
3. UDP-4-amino-4,6-dideoxy-N-acetyl-beta-L-altrosamine => UDP-2,4-bis(acetamido)-2,4,6-trideoxy-beta-L-altropyranose. UDP-4-amino-4,6-dideoxy-N-acetyl-beta-L-altrosamine + Acetyl-CoA <=> UDP-2,4-bis(acetamido)-2,4,6-trideoxy-beta-L-altropyranose + CoA (R09842, EC 2.3.1.202). Catalysed by UDP-4-amino-4,6-dideoxy-N-acetyl-beta-L-altrosamine N-acetyltransferase: HPOKI102_01950.
4. UDP-2,4-bis(acetamido)-2,4,6-trideoxy-beta-L-altropyranose => 2,4-Bis(acetamido)-2,4,6-trideoxy-beta-L-altropyranose. UDP-2,4-bis(acetamido)-2,4,6-trideoxy-beta-L-altropyranose + H2O <=> 2,4-Bis(acetamido)-2,4,6-trideoxy-beta-L-altropyranose + UDP (R09834, EC 3.6.1.57). Catalysed by UDP-2,4-diacetamido-2,4,6-trideoxy-beta-L-altropyranose hydrolase: HPOKI102_01945.
5. 2,4-Bis(acetamido)-2,4,6-trideoxy-beta-L-altropyranose => Pseudaminic acid. 2,4-Bis(acetamido)-2,4,6-trideoxy-beta-L-altropyranose + Phosphoenolpyruvate + H2O <=> Pseudaminic acid + Orthophosphate (R09841, EC 2.5.1.97). Catalysed by pseudaminic acid synthase: HPOKI102_01200.
6. Pseudaminic acid => CMP-pseudaminic acid. Pseudaminic acid + CTP <=> CMP-pseudaminic acid + Diphosphate (R09843, EC 2.7.7.81). Catalysed by pseudaminic acid cytidylyltransferase: HPOKI102_01940.

Reaction sequence 3:
1. Sedoheptulose 7-phosphate <=> D-glycero-beta-D-manno-Heptose 7-phosphate (R05645, EC 5.3.1.28). Catalysed by D-sedoheptulose 7-phosphate isomerase: HPOKI102_02755.
2. D-glycero-beta-D-manno-Heptose 7-phosphate => D-glycero-beta-D-manno-Heptose 1,7-bisphosphate. ATP + D-glycero-beta-D-manno-Heptose 7-phosphate <=> ADP + D-glycero-beta-D-manno-Heptose 1,7-bisphosphate (R05646, EC 2.7.1.167). Catalysed by D-beta-D-heptose 7-phosphate kinase / D-beta-D-heptose 1-phosphate adenosyltransferase: HPOKI102_02750.
3. D-glycero-beta-D-manno-Heptose 1,7-bisphosphate => D-glycero-beta-D-manno-Heptose 1-phosphate. D-glycero-beta-D-manno-Heptose 1,7-bisphosphate + H2O <=> D-glycero-beta-D-manno-Heptose 1-phosphate + Orthophosphate (R05647, EC 3.1.3.82). Catalysed by D-glycero-D-manno-heptose 1,7-bisphosphate phosphatase: HPOKI102_02740.
4. D-glycero-beta-D-manno-Heptose 1-phosphate => ADP-D-glycero-beta-D-manno-heptose. ATP + D-glycero-beta-D-manno-Heptose 1-phosphate <=> Diphosphate + ADP-D-glycero-beta-D-manno-heptose (R05644, EC 2.7.7.70). Catalysed by D-beta-D-heptose 7-phosphate kinase / D-beta-D-heptose 1-phosphate adenosyltransferase: HPOKI102_02750.
5. ADP-D-glycero-beta-D-manno-heptose <=> ADP-L-glycero-beta-D-manno-heptose (R05176, EC 5.1.3.20). Catalysed by ADP-L-glycero-D-manno-heptose 6-epimerase: HPOKI102_02745.

Reaction sequence 4:
1. D-Ribulose 5-phosphate => D-Arabinose 5-phosphate. D-Arabinose 5-phosphate <=> D-Ribulose 5-phosphate (R01530, EC 5.3.1.13). Catalysed by arabinose-5-phosphate isomerase: HPOKI102_07195.
2. D-Arabinose 5-phosphate => 3-Deoxy-D-manno-octulosonate 8-phosphate. 3-Deoxy-D-manno-octulosonate 8-phosphate + Orthophosphate <=> Phosphoenolpyruvate + D-Arabinose 5-phosphate + H2O (R03254, EC 2.5.1.55). Catalysed by 2-dehydro-3-deoxyphosphooctonate aldolase (KDO 8-P synthase): HPOKI102_00015.
3. 3-Deoxy-D-manno-octulosonate 8-phosphate => 3-Deoxy-D-manno-octulosonate. 3-Deoxy-D-manno-octulosonate 8-phosphate + H2O <=> 3-Deoxy-D-manno-octulosonate + Orthophosphate (R03350, EC 3.1.3.45). Catalysed by 3-deoxy-D-manno-octulosonate 8-phosphate phosphatase (KDO 8-P phosphatase): HPOKI102_08060.
4. 3-Deoxy-D-manno-octulosonate => CMP-3-deoxy-D-manno-octulosonate. CTP + 3-Deoxy-D-manno-octulosonate <=> Diphosphate + CMP-3-deoxy-D-manno-octulosonate (R03351, EC 2.7.7.38). Catalysed by 3-deoxy-manno-octulosonate cytidylyltransferase (CMP-KDO synthetase): HPOKI102_01455.

Reaction sequence 5:
1. alpha-D-Glucose => alpha-D-Glucose 6-phosphate. ATP + alpha-D-Glucose <=> ADP + alpha-D-Glucose 6-phosphate (R01786, EC 2.7.1.2). Catalysed by glucokinase: HPOKI102_05790.
2. alpha-D-Glucose 6-phosphate => D-Glucose 1-phosphate. D-Glucose 1-phosphate <=> alpha-D-Glucose 6-phosphate (R00959, EC 5.4.2.2). Catalysed by phosphomannomutase / phosphoglucomutase: HPOKI102_06760.
3. D-Glucose 1-phosphate => UDP-glucose. UTP + D-Glucose 1-phosphate <=> Diphosphate + UDP-glucose (R00289, EC 2.7.7.9). Catalysed by UTP--glucose-1-phosphate uridylyltransferase: HPOKI102_03780.

Reaction sequence 6:
1. GDP-mannose => GDP-4-dehydro-6-deoxy-D-mannose. GDP-mannose <=> GDP-4-dehydro-6-deoxy-D-mannose + H2O (R00888, EC 4.2.1.47). Catalysed by GDPmannose 4,6-dehydratase: HPOKI102_00240.
2. GDP-4-dehydro-6-deoxy-D-mannose => GDP-L-fucose. GDP-L-fucose + NADP+ <=> GDP-4-dehydro-6-deoxy-D-mannose + NADPH + H+ (R05692, EC 1.1.1.271). Catalysed by GDP-L-fucose synthase: HPOKI102_00245.

Reaction sequence 7 (genes listed for only part of it):
1. D-Fructose 6-phosphate <=> D-Mannose 6-phosphate. Reaction R00772. No gene is listed for this step.
2. D-Mannose 6-phosphate <=> D-Mannose 1-phosphate (R01818, EC 5.4.2.8). Catalysed by phosphomannomutase / phosphoglucomutase: HPOKI102_06760.
3. D-Mannose 1-phosphate => GDP-mannose. GTP + D-Mannose 1-phosphate <=> Diphosphate + GDP-mannose (R00885, EC 2.7.7.13). Catalysed by mannose-1-phosphate guanylyltransferase: HPOKI102_00235.
4. GDP-mannose => GDP-4-dehydro-6-deoxy-D-mannose. Reaction R00888 (HPOKI102_00240), as in step 1 of reaction sequence 6.
5. GDP-4-dehydro-6-deoxy-D-mannose => GDP-4-amino-4,6-dideoxy-alpha-D-mannose. Reaction R10460. No gene is listed for this step.

Reaction sequence 8 (genes listed for only part of it):
1. Sedoheptulose 7-phosphate <=> D-glycero-alpha-D-manno-Heptose 7-phosphate (R09769, EC 5.3.1.28). Catalysed by D-sedoheptulose 7-phosphate isomerase: HPOKI102_02755.
2. D-glycero-alpha-D-manno-Heptose 7-phosphate => D-glycero-alpha-D-manno-Heptose 1,7-bisphosphate. Reaction R09770. No gene is listed for this step.
3. D-glycero-alpha-D-manno-Heptose 1,7-bisphosphate => D-glycero-alpha-D-manno-Heptose 1-phosphate. D-glycero-alpha-D-manno-Heptose 1,7-bisphosphate + H2O <=> D-glycero-alpha-D-manno-Heptose 1-phosphate + Orthophosphate (R09771, EC 3.1.3.83). Catalysed by D-glycero-D-manno-heptose 1,7-bisphosphate phosphatase: HPOKI102_02740.
4. D-glycero-alpha-D-manno-Heptose 1-phosphate => GDP-D-glycero-alpha-D-manno-heptose. Reaction R09772. No gene is listed for this step.

Further reactions:
  UDP-N-acetyl-2-amino-2-deoxy-D-glucuronate => UDP-2-acetamido-2-deoxy-alpha-D-ribo-hex-3-uluronate. UDP-N-acetyl-2-amino-2-deoxy-D-glucuronate + NAD+ <=> UDP-2-acetamido-2-deoxy-alpha-D-ribo-hex-3-uluronate + NADH + H+ (R10140, EC 1.1.1.335). Catalysed by UDP-N-acetyl-2-amino-2-deoxyglucuronate dehydrogenase: HPOKI102_03625.
  UDP-glucose <=> UDP-alpha-D-galactose (R00291, EC 5.1.3.2). Catalysed by UDP-glucose 4-epimerase: HPOKI102_05735.
  alpha-D-Glucose 6-phosphate <=> D-Fructose 6-phosphate (R13199, EC 5.3.1.9). Catalysed by glucose-6-phosphate isomerase: HPOKI102_06155.

Name of this pathway: Biosynthesis of nucleotide sugars - Helicobacter pylori oki102
KEGG pathway hpyb01250
Class: Pathway map

Modules complete in this genome:
  CMP-KDO biosynthesis, ribulose-5P => CMP-KDO (M00063)
  ADP-LDmanHep biosynthesis, sedoheptulose-7P => ADP-LDmanHep (M00064)
  UDP-Glc biosynthesis, Glc => UDP-Glc (M00549)
  UDP-GlcNAc biosynthesis, prokaryotes, Fru-6P => UDP-GlcNAc (M00909)
  UDP-MurNAc biosynthesis, Fru-6P => UDP-MurNAc (M00995)
  GDP-L-Fuc biosynthesis, GDP-Man => GDP-L-Fuc (M01016)
  CMP-Pse5Ac7Ac biosynthesis, UDP-GlcNAc => CMP-Pse5Ac7Ac (M01007)
